One subsystem of Generated by homology with MetaCyc database (JunGeng/Microbiota-D3), a genome-scale metabolic model of Fusobacterium periodonticum: 3 reactions and 3 genes.

- IMP + H2O <=> 5-formamido-1-(5-phospho-D-ribosyl)-imidazole-4-carboxamide in the system. inosine monophosphate cyclohydrolase;IMP cyclohydrolase (EC 3.5.4.10), encoded by WP_008793585.1.
- ATP + L-aspartate + 5-amino-1-(5-phospho-D-ribosyl)imidazole-4-carboxylate => ADP + 5'-phosphoribosyl-4-(N-succinocarboxamide)-5-aminoimidazole + H+ + phosphate in the system. phosphoribosylaminoimidazole-succinocarboxamide synthase;phosphoribosylamidoimidazole-succinocarboxamide synthetase (EC 6.3.2.6), encoded by WP_008793589.1.
- 5'-phosphoribosyl-4-(N-succinocarboxamide)-5-aminoimidazole <=> 5-amino-1-(5-phospho-D-ribosyl)imidazole-4-carboxamide + fumarate in the system. adenylosuccinate lyase;SAICAR lyase;5'-phosphoribosyl-4-(N-succinocarboxamide)-5-aminoimidazole lyase (EC 4.3.2.2), encoded by WP_008794335.1.

Subsystem: inosine-5'-phosphate biosynthesis III